Cardiolipin Biosynthesis CL(18:2(9Z,12Z)/20:2(11Z,14Z)/22:5(4Z,7Z,10Z,13Z,16Z)/18:2(9Z,12Z)) (SMP0218078)

Organism: Homo sapiens
Category: Metabolite Pathway / Metabolic

Summary
Cardiolipin (CL) is an important component of the inner mitochondrial membrane where it constitutes about 20% of the total lipid composition. It is essential for the optimal function of numerous enzymes that are involved in mitochondrial energy metabolism (Wikipedia). Cardiolipin biosynthesis occurs mainly in the mitochondria, but there also exists an alternative synthesis route for CDP-diacylglycerol that takes place in the endoplasmic reticulum. This second route may supplement this pathway. All membrane-localized enzymes are coloured dark green in the image. First, dihydroxyacetone phosphate (or glycerone phosphate) from glycolysis is used by the cytosolic enzyme glycerol-3-phosphate dehydrogenase [NAD(+)] to synthesize sn-glycerol 3-phosphate. Second, the mitochondrial outer membrane enzyme glycerol-3-phosphate acyltransferase esterifies an acyl-group to the sn-1 position of sn-glycerol 3-phosphate to form 1-acyl-sn-glycerol 3-phosphate (lysophosphatidic acid or LPA). Third, the enzyme 1-acyl-sn-glycerol-3-phosphate acyltransferase converts LPA into phosphatidic acid (PA or 1,2-diacyl-sn-glycerol 3-phosphate) by esterifying an acyl-group to the sn-2 position of the glycerol backbone. PA is then transferred to the inner mitochondrial membrane to continue cardiolipin synthesis. Fourth, magnesium-dependent phosphatidate cytidylyltransferase catalyzes the conversion of PA into CDP-diacylglycerol. Fifth, CDP-diacylglycerol--glycerol-3-phosphate 3-phosphatidyltransferase synthesizes phosphatidylglycerophosphate (PGP). Sixth, phosphatidylglycerophosphatase and protein-tyrosine phosphatase dephosphorylates PGP to form phosphatidylglycerol (PG). Last, cardiolipin synthase catalyzes the synthesis of cardiolipin by transferring a phosphatidyl group from a second CDP-diacylglycerol to PG. It requires a divalent metal cation cofactor.

References
PMID 16678169, PMID 21173190, PMID 22409430, PMID 18238778, PMID 16460752, PMID 24549054, PMID 7772607, PMID 14702039, PMID 17974005